One subsystem of m9-EX_glc_e7.44-osmotic_stress_60minContext_Model (extrevaro/e-merlin), a genome-scale metabolic model of Pseudomonas putida KT2440: 6 reactions and 10 genes.
The model file names no subsystems; reactions are grouped by the subsystem or pathway that their identifiers have in BiGG, VMH, KEGG or MetaCyc, so a group may be only a fragment of its pathway.

1. L-asparaginase, EC 3.5.1.1, 3.5.1.38, 3.5.5.4
   L-Asparagine + H2O → L-Aspartate + Ammonium  (periplasm)
   Genes: PP_2453

2. Asparagine synthase (glutamine-hydrolysing), EC 6.3.5.4
   ATP C10H12N5O13P3 + L-Aspartate + L-Glutamine + H2O → AMP C10H12N5O7P + L-Asparagine + L-Glutamate + H+ + Diphosphate  (cytosol)
   Genes: PP_1750

3. L-alanine transaminase, EC 2.6.1.2
   L-Alanine + 2-Oxoglutarate ⇌ L-Glutamate + Pyruvate  (cytosol)
   Genes: PP_0817 or PP_1872

4. Aspartate transaminase, EC 2.6.1.1
   2-Oxoglutarate + L-Aspartate ⇌ L-Glutamate + Oxaloacetate  (cytosol)
   Genes: PP_1972 or PP_3721

5. Alanine racemase, EC 5.1.1.1
   L-Alanine ⇌ D-Alanine  (cytosol)
   Genes: PP_3722 or PP_5269

6. D-Amino acid dehydrogenase, EC 1.4.99.1
   D-Alanine + Flavin adenine dinucleotide oxidized + H2O → Flavin adenine dinucleotide reduced + Ammonium + Pyruvate  (cytosol)
   Genes: PP_4434 or PP_5270

Subsystem: Alanine and Aspartate Metabolism